Prochlorococcus MED4 (NWBRaVE/p-hm2-amgs-in-med4): genome-scale metabolic model of Prochlorococcus marinus subsp. pastoris str. CCMP1986
File ProchlorococcusMED4+PHM2v1.xml in the GitHub repository NWBRaVE/p-hm2-amgs-in-med4.

The model has 995 reactions, 802 metabolites and 592 genes. Metabolites by compartment: cytoplasm 680, extracellular 102, periplasm 7, unknownCompartment5 7, unknownCompartment2 6.

Subsystems (reactions, genes):
- Reactions with no subsystem: 196, 171
- Exchange Reaction: 78, 0
- Transport: 64, 50
- Porphyrin and chlorophyll metabolism: 48, 44
- Pyrimidine metabolism: 47, 28
- Purine metabolism: 40, 28
- Fatty acid biosynthesis: 39, 10
- Exchange and demand reactions: 23, 0
- Glycine, serine and threonine metabolism: 22, 20
- Aminoacyl-tRNA biosynthesis: 21, 23
- Carotenoid biosynthesis: 21, 8
- Fake Transport Reaction: 21, 0
- Cysteine and methionine metabolism: 19, 16
- Folate biosynthesis: 19, 13
- Phenylalanine, tyrosine and tryptophan biosynthesis: 19, 21
- Glycerolipid metabolism: 16, 8
- Valine, leucine and isoleucine biosynthesis: 16, 8
- Arginine and proline metabolism: 15, 12
- Terpenoid backbone biosynthesis: 15, 10
- Biomass Formation: 14, 14
- Biotin metabolism: 14, 9
- Glycolysis / Gluconeogenesis: 13, 17
- Oxidative Phosphorylation: 13, 42
- Pantothenate and CoA biosynthesis: 12, 12
- Selenocompound metabolism: 12, 11
- Thiamine metabolism: 12, 7
- Pentose phosphate pathway: 11, 10
- Riboflavin metabolism: 11, 6
- Carbon fixation in photosynthetic organisms: 10, 14
- Starch and sucrose metabolism: 10, 11
- Amino sugar and nucleotide sugar metabolism: 9, 8
- Citrate cycle (TCA cycle): 9, 10
- Histidine metabolism: 9, 10
- Nicotinate and nicotinamide metabolism: 9, 11
- Ubiquinone and other terpenoid-quinone biosynthesis: 9, 8
- One carbon pool by folate: 8, 4
- Alanine, aspartate and glutamate metabolism: 7, 6
- Pyruvate metabolism: 7, 9
- Glutathione metabolism: 7, 12
- Lysine biosynthesis: 6, 9
- Nitrogen metabolism: 6, 8
- Sulfur metabolism: 6, 9
- Fructose and mannose metabolism: 5, 7
- Lipopolysaccharide biosynthesis: 5, 5
- Peptidoglycan biosynthesis: 5, 6
- D-Glutamine and D-glutamate metabolism: 3, 3
- Glycerophospholipid metabolism: 3, 2
- Valine, leucine and isoleucine degradation: 3, 1
- D-Alanine metabolism: 2, 3
- Butanoate metabolism: 1, 1
- C5-Branched dibasic acid metabolism: 1, 2
- Galactose metabolism: 1, 1
- Lysine degradation: 1, 1
- Maintenance Reaction: 1, 0
- tRNA Formation: 1, 5

Biomass reaction Biomass formation: 0.0234984 Amino Acid Pool biomass precursor + 104 H2O + 104 ATP + 0.0559911 Cell wall Biomass precursor + 0.0131267 DNA biomass precursor + 0.00111921 Free nucleic acids + 0.128431 lipid biomass precursor + 0.0425403 pigments biomass precursor + 0.649245 Protein biomass precursor + 0.0525068 RNA biomass precursor + 0.0324116 BioPool + 0.0268409 Trace metals and minerals => Biomass + 104 ADP + 104 Orthophosphate